A KEGG organism pathway
Organism: Nostoc sp. PCC 7107 (Prokaryotes > Bacteria > Cyanobacteriota > Nostoc)
Genes are placed on KEGG's reference pathway by orthology. The organism may not use every step.

[Genes]
- Nos7107_1709: Long-chain-fatty-acid--CoA ligase [K01897; EC 6.2.1.3]
- Nos7107_4671: alanine-glyoxylate aminotransferase apoenzyme [K00830; EC 2.6.1.44, 2.6.1.45, 2.6.1.51]
- Nos7107_2129: isocitrate dehydrogenase (NADP) [K00031; EC 1.1.1.42]
- Nos7107_3733: superoxide dismutase copper/zinc binding protein [K04565; EC 1.15.1.1]
- Nos7107_1508: Superoxide dismutase [K04564; EC 1.15.1.1]
- Nos7107_2132: Superoxide dismutase [K04564; EC 1.15.1.1]

This pathway is Peroxisome - Nostoc sp. PCC 7107.
KEGG pathway nos04146
Class: Cellular Processes > Transport and catabolism
